AGORA2 Bacillus cereus VD014: Miscellaneous
Organism: Bacillus cereus VD014
20 reactions and 54 genes.

- alpha-Amino acid + H2O + NADP+ ⇌ 2-Oxocarboxylate + NADPH + Ammonium in the cytosol. alpha-amino acid:NADP+ oxidoreductase (deaminating), encoded by IIA_RS19750 or WP_000171357.1.
- H2O + L-2-Amino acid + NAD+ ⇌ 2-Oxocarboxylate + NADH + Ammonium in the cytosol. L-amino-aicd:NAD+ oxidoreductase (deaminating), encoded by WP_000171357.1 or IIA_RS19750.
- D-Amino acid + H+ + Pyruvate ⇌ 2-Oxocarboxylate + D-alanine in the cytosol. D-Amino acid:pyruvate aminotransferase, encoded by WP_000648388.1 or WP_000312916.1.
- ADP + beta-L-Aldose 1-phosphate ⇌ ADP-aldose + phosphate in the cytosol. ADP:alpha-D-aldose-1-phosphate adenylyltransferase, encoded by WP_000029487.1.
- Amide + H2O ⇌ R total + Ammonium in the cytosol. Amide hydrolase, encoded by (IIA_RS01870 or WP_000436690.1 or WP_001067765.1 or IIA_RS10575) or (IIA_RS26935 or IIA_RS11135 or WP_000337604.1 or WP_000285238.1) or (IIA_RS15395 or WP_000844646.1 or IIA_RS13010 or WP_000346248.1 or IIA_RS14360 or WP_000768745.1).
- 2,3-bisphosphonato-D-glycerate(5-) + ATP + H+ ⇌ ADP + Cyclic 2,3-bisphospho-D-glycerate + phosphate in the cytosol. cyclic 2,3-diphosphoglycerate synthase, encoded by WP_000488386.1 or IIA_RS00050.
- 2-Deoxyribonucleoside triphosphate + H2O + Oxidized thioredoxin ⇌ Ribonucleoside triphosphate + Reduced thioredoxin in the cytosol. 2-Deoxyribonucleoside triphosphate:oxydized-thioredoxin 2-oxidoreductase, encoded by WP_000940062.1.
- L-arginine + Glyceraldehyde 3-phosphate ⇌ H+ + L-N2-(2-Carboxyethyl)arginine + phosphate in the cytosol. D-Glyceraldehyde 3-phosphate phosphatase, encoded by IIA_RS25550 or WP_000413254.1 or WP_000411274.1 or IIA_RS25305.
- CO2 + H2O ⇌ H+ + Bicarbonate in the cytosol. Carboxylic Acid Dissociation (EC 4.2.1.1), encoded by WP_000838173.1 or WP_000926478.1 or WP_001086240.1 or IIA_RS14890 or IIA_RS28120 or IIA_RS22970. MetaNetX MNXR2856.
- Peptidylproline-(Omega=0) ⇌ Peptidylproline-(Omega=180) in the cytosol. Peptidylproline Cis-Trans-Isomerase (EC 5.2.1.8), encoded by WP_001214201.1 or WP_000710057.1 or WP_000727343.1 or WP_000234250.1. Rhea 16240; KEGG R04273.
- 2-Hydroxymethylnaphthalene + NAD+ ⇌ 2-Naphthaldehyde + H+ + NADH in the cytosol. alcohol:NAD+ oxidoreductase, encoded by WP_000644510.1 or IIA_RS12525 or IIA_RS20785 or WP_001158671.1 or IIA_RS10435 or WP_000645233.1 or WP_000546057.1 or WP_000645933.1.
- 1-Hydroxymethylnaphthalene + NAD+ ⇌ 1-Naphthaldehyde + H+ + NADH in the cytosol. alcohol:NAD+ oxidoreductase, encoded by IIA_RS10435 or WP_001158671.1 or WP_000644510.1 or IIA_RS12525 or IIA_RS20785 or WP_000645933.1 or WP_000546057.1 or WP_000645233.1.
- Primary alcohol + NAD+ ⇌ Aldehyde + H+ + NADH in the cytosol. primary_alcohol:NAD+ oxidoreductase, encoded by WP_000645233.1 or WP_000546057.1 or WP_000645933.1 or WP_000644510.1 or IIA_RS20785 or IIA_RS12525 or WP_001158671.1 or IIA_RS10435.
- Aldehyde + H2O + O2 → R total + Hydrogen peroxide + H+ in the cytosol. Aldehyde:oxygen oxidoreductase, encoded by WP_000085128.1.
- [Acetyl-CoA carboxylase] phosphate + H2O ⇌ [Acetyl-CoA carboxylase] + H+ + phosphate in the cytosol. [Acetyl-CoA carboxylase] phosphate phosphohydrolase, encoded by WP_000437783.1 or WP_000832367.1.
- Hydrogen peroxide + methanol → formaldehyde + 2 H2O in the cytosol. Peroxidase (Multiple Substrates) (EC 1.11.1.21, 1.11.1.6, 1.11.1.7), encoded by WP_001069162.1 or IIA_RS05190 or IIA_RS03690 or WP_000500355.1. Rhea 30694; KEGG R00602; MetaNetX MNXR103159.
- Secondary alcohol + NAD+ ⇌ H+ + Ketone + NADH in the cytosol. Secondary_alcohol:NAD+ oxidoreductase, encoded by WP_000645233.1 or WP_000546057.1 or WP_000645933.1 or WP_001158671.1 or IIA_RS12525 or WP_000644510.1 or IIA_RS20785 or IIA_RS10435.
- D-tagatofuranose 6-phosphate(2-) + CTP ⇌ D-tagatofuranose 1,6-bisphosphate(4-) + CDP + H+ in the cytosol. CTP:D-Tagatose 6-Phosphate 1-Phosphotransferase, encoded by IIA_RS26415 or WP_000148218.1 or IIA_RS26410. MetaNetX MNXR105355.
- D-tagatofuranose 6-phosphate(2-) + ITP(3-) ⇌ D-tagatofuranose 1,6-bisphosphate(4-) + H+ + IDP(3-) in the cytosol. ITP:D-Tagatose 6-Phosphate 1-Phosphotransferase, encoded by IIA_RS26410 or IIA_RS26415 or WP_000148218.1. MetaNetX MNXR105356.
- Methylmalonate + Hydrogen peroxide + H+ ⇌ 2-methyl-3-oxopropanoate + H2O + O2 in the cytosol. (S)-Methylmalonate Semialdehyde:Oxygen Oxidoreductase Valine, Leucine And Isoleucine Degradation (EC 1.2.3.1), encoded by WP_000085128.1.